Glycerophospholipid metabolism in an organism or community that the file does not name
Subsystem of bin_13_unicycler (gzampieri/coco_paper), a genome-scale metabolic model of an organism or community that the file does not name. It holds 107 reactions and 12 genes.
The model file names no subsystems; reactions are grouped by the subsystem or pathway that their identifiers have in BiGG, VMH, KEGG or MetaCyc, so a group may be only a fragment of its pathway.

- 2-Acyl-sn-glycero-3-phosphoethanolamine (n-C12:0) + ATP + Dodecanoate (n-C12:0) -> AMP + Phosphatidylethanolamine (didodecanoyl, n-C12:0) + Diphosphate in the cytosol. 2-acyl-glycerophospho-ethanolamine acyltransferase (n-C12:0), no gene assigned.
- 2-Acyl-sn-glycero-3-phosphoethanolamine (n-C14:0) + ATP + Tetradecanoate (n-C14:0) -> AMP + Phosphatidylethanolamine (ditetradecanoyl, n-C14:0) + Diphosphate in the cytosol. 2-acyl-glycerophospho-ethanolamine acyltransferase (n-C14:0), no gene assigned.
- 2-Acyl-sn-glycero-3-phosphoethanolamine (n-C14:1) + ATP + Tetradecenoate (n-C14:1) -> AMP + Phosphatidylethanolamine (ditetradec-7-enoyl, n-C14:1) + Diphosphate in the cytosol. 2-acyl-glycerophospho-ethanolamine acyltransferase (n-C14:1), no gene assigned.
- 2-Acyl-sn-glycero-3-phosphoethanolamine (n-C16:0) + ATP + Hexadecanoate (n-C16:0) -> AMP + Phosphatidylethanolamine (dihexadecanoyl, n-C16:0) + Diphosphate in the cytosol. 2-acyl-glycerophospho-ethanolamine acyltransferase (n-C16:0) (EC 2.3.1.40), no gene assigned.
- 2-Acyl-sn-glycero-3-phosphoethanolamine (n-C16:1) + ATP + Hexadecenoate (n-C16:1) -> AMP + Phosphatidylethanolamine (dihexadec-9enoyl, n-C16:1) + Diphosphate in the cytosol. 2-acyl-glycerophospho-ethanolamine acyltransferase (n-C16:1), no gene assigned.
- 2-Acyl-sn-glycero-3-phosphoethanolamine (n-C18:0) + ATP + Octadecanoate (n-C18:0) -> AMP + Phosphatidylethanolamine (dioctadecanoyl, n-C18:0) + Diphosphate in the cytosol. 2-acyl-glycerophospho-ethanolamine acyltransferase (n-C18:0) (EC 2.3.1.40), no gene assigned.
- 2-Acyl-sn-glycero-3-phosphoglycerol (n-C14:1) + ATP + Tetradecenoate (n-C14:1) -> AMP + Phosphatidylglycerol (ditetradec-7-enoyl, n-C14:1) + Diphosphate in the cytosol. 2-acyl-glycerophospho-glycerol acyltransferase (n-C14:1), no gene assigned.
- 2-Acyl-sn-glycero-3-phosphoglycerol (n-C18:0) + ATP + Octadecanoate (n-C18:0) -> AMP + Phosphatidylglycerol (dioctadecanoyl, n-C18:0) + Diphosphate in the cytosol. 2-acyl-glycerophospho-glycerol acyltransferase (n-C18:0), no gene assigned.
- 2-Acyl-sn-glycero-3-phosphoglycerol (n-C18:1) + ATP + Octadecenoate (n-C18:1) -> AMP + Phosphatidylglycerol (dioctadec-11-enoyl, n-C18:1) + Diphosphate in the cytosol. 2-acyl-glycerophospho-glycerol acyltransferase (n-C18:1), no gene assigned.
- Dodecanoyl-ACP (n-C12:0ACP) + H+ + Phosphate -> Acyl carrier protein + Dodecanoly-phosphate (n-C12:0) in the cytosol. Acyl-(acyl carrier protein):phosphate acyltransferase (C12:0), encoded by bin_13_unicycler__1_715.
- Dodecanoly-phosphate (n-C12:0) + Glycerol 3-phosphate -> 1-dodecanoyl-sn-glycerol 3-phosphate + H+ + Phosphate in the cytosol. Acyl-phosphate:glycerol-3-phosphate acyltransferase (C12:0), encoded by bin_13_unicycler__7_14.
- 1-dodecanoyl-sn-glycerol 3-phosphate + Dodecanoyl-ACP (n-C12:0ACP) -> Acyl carrier protein + 1,2-didodecanoyl-sn-glycerol 3-phosphate in the cytosol. 1-tetradecanoyl-sn-glycerol 3-phosphate O-acyltransferase (n-C12:0) (EC 2.3.1.51), no gene assigned.
- CTP + H+ + 1,2-didodecanoyl-sn-glycerol 3-phosphate -> CDP-1,2-didodecanoylglycerol + Diphosphate in the cytosol. CDP-diacylglycerol synthetase (n-C12:0) (EC 2.7.7.41), encoded by bin_13_unicycler__1_405 or bin_13_unicycler__1_418.
- CDP-1,2-didodecanoylglycerol + Glycerol 3-phosphate -> CMP + H+ + Phosphatidylglycerophosphate (didodecanoyl, n-C12:0) in the cytosol. Phosphatidylglycerol synthase (n-C12:0) (EC 2.7.8.5), encoded by bin_13_unicycler__7_22.
- H2O + Phosphatidylglycerophosphate (didodecanoyl, n-C12:0) -> Phosphatidylglycerol (didodecanoyl, n-C12:0) + Phosphate in the cytosol. Phosphatidylglycerol phosphate phosphatase (n-C14:0) (EC 3.1.3.27), no gene assigned.
- H+ + Myristoyl-ACP (n-C14:0ACP) + Phosphate -> Acyl carrier protein + Tetradecanoyl-phosphate (n-C14:0) in the cytosol. Acyl-(acyl carrier protein):phosphate acyltransferase (C14:0), encoded by bin_13_unicycler__1_715.
- Glycerol 3-phosphate + Tetradecanoyl-phosphate (n-C14:0) -> 1-tetradecanoyl-sn-glycerol 3-phosphate + H+ + Phosphate in the cytosol. Acyl-phosphate:glycerol-3-phosphate acyltransferase (C14:0), encoded by bin_13_unicycler__7_14.
- 1-tetradecanoyl-sn-glycerol 3-phosphate + Myristoyl-ACP (n-C14:0ACP) -> Acyl carrier protein + 1,2-ditetradecanoyl-sn-glycerol 3-phosphate in the cytosol. 1-tetradecanoyl-sn-glycerol 3-phosphate O-acyltransferase (n-C14:0) (EC 2.3.1.51), no gene assigned.
- CTP + H+ + 1,2-ditetradecanoyl-sn-glycerol 3-phosphate -> CDP-1,2-ditetradecanoylglycerol + Diphosphate in the cytosol. CDP-diacylglycerol synthetase (n-C14:0) (EC 2.7.7.41), encoded by bin_13_unicycler__1_405 or bin_13_unicycler__1_418.
- CDP-1,2-ditetradecanoylglycerol + Glycerol 3-phosphate -> CMP + H+ + Phosphatidylglycerophosphate (ditetradecanoyl, n-C14:0) in the cytosol. Phosphatidylglycerol synthase (n-C14:0), encoded by bin_13_unicycler__7_22.
- H2O + Phosphatidylglycerophosphate (ditetradecanoyl, n-C14:0) -> Phosphatidylglycerol (ditetradecanoyl, n-C14:0) + Phosphate in the cytosol. Phosphatidylglycerol phosphate phosphatase (n-C14:0), no gene assigned.
- H+ + Phosphate + Cis-tetradec-7-enoyl-[acyl-carrier protein] (n-C14:1) -> Acyl carrier protein + Tetradecanoyl-phosphate (n-C14:1) in the cytosol. Acyl-(acyl carrier protein):phosphate acyltransferase (C14:1), encoded by bin_13_unicycler__1_715.
- Glycerol 3-phosphate + Tetradecanoyl-phosphate (n-C14:1) -> 1-tetradec-7-enoyl-sn-glycerol 3-phosphate + H+ + Phosphate in the cytosol. Acyl-phosphate:glycerol-3-phosphate acyltransferase (C14:1), encoded by bin_13_unicycler__7_14.
- 1-tetradec-7-enoyl-sn-glycerol 3-phosphate + Cis-tetradec-7-enoyl-[acyl-carrier protein] (n-C14:1) -> Acyl carrier protein + 1,2-ditetradec-7-enoyl-sn-glycerol 3-phosphate in the cytosol. 1-tetradec-7-enoyl-sn-glycerol 3-phosphate O-acyltransferase (n-C14:1) (EC 2.3.1.51), no gene assigned.
- CTP + H+ + 1,2-ditetradec-7-enoyl-sn-glycerol 3-phosphate -> CDP-1,2-ditetradec-7-enoylglycerol + Diphosphate in the cytosol. CDP-diacylglycerol synthetase (n-C14:1) (EC 2.7.7.41), encoded by bin_13_unicycler__1_405.
- CDP-1,2-ditetradec-7-enoylglycerol + Glycerol 3-phosphate -> CMP + H+ + Phosphatidylglycerophosphate (ditetradec-7-enoyl, n-C14:1) in the cytosol. Phosphatidylglycerol synthase (n-C14:1), no gene assigned.
- H+ + Palmitoyl-ACP (n-C16:0ACP) + Phosphate -> Acyl carrier protein + Hexadecanoyl-phosphate (n-C16:0) in the cytosol. Acyl-(acyl carrier protein):phosphate acyltransferase (C16:0), encoded by bin_13_unicycler__1_715.
- Glycerol 3-phosphate + Hexadecanoyl-phosphate (n-C16:0) -> 1-hexadecanoyl-sn-glycerol 3-phosphate + H+ + Phosphate in the cytosol. Acyl-phosphate:glycerol-3-phosphate acyltransferase (C16:0), encoded by bin_13_unicycler__7_14.
- 1-hexadecanoyl-sn-glycerol 3-phosphate + Palmitoyl-ACP (n-C16:0ACP) -> Acyl carrier protein + 1,2-dihexadecanoyl-sn-glycerol 3-phosphate in the cytosol. 1-hexadecanoyl-sn-glycerol 3-phosphate O-acyltransferase (n-C16:0) (EC 2.3.1.51), encoded by bin_13_unicycler__7_152.
- CTP + H+ + 1,2-dihexadecanoyl-sn-glycerol 3-phosphate -> CDP-1,2-dihexadecanoylglycerol + Diphosphate in the cytosol. CDP-diacylglycerol synthetase (n-C16:0) (EC 2.7.7.41), encoded by bin_13_unicycler__1_405 or bin_13_unicycler__1_418.
- CDP-1,2-dihexadecanoylglycerol + Glycerol 3-phosphate -> CMP + H+ + Phosphatidylglycerophosphate (dihexadecanoyl, n-C16:0) in the cytosol. Phosphatidylglycerol synthase (n-C16:0) (EC 2.7.8.5), encoded by bin_13_unicycler__7_22.
- H2O + Phosphatidylglycerophosphate (dihexadecanoyl, n-C16:0) -> Phosphatidylglycerol (dihexadecanoyl, n-C16:0) + Phosphate in the cytosol. Phosphatidylglycerol phosphate phosphatase (n-C16:0) (EC 3.1.3.27), no gene assigned.
- H+ + Cis-hexadec-9-enoyl-[acyl-carrier protein] (n-C16:1) + Phosphate -> Acyl carrier protein + Hexadecanoyl-phosphate (n-C16:1) in the cytosol. Acyl-(acyl carrier protein):phosphate acyltransferase (C16:1), encoded by bin_13_unicycler__1_715.
- Glycerol 3-phosphate + Hexadecanoyl-phosphate (n-C16:1) -> 1-hexadec-9-enoyl-sn-glycerol 3-phosphate + H+ + Phosphate in the cytosol. Acyl-phosphate:glycerol-3-phosphate acyltransferase (C16:1), encoded by bin_13_unicycler__7_14.
- 1-hexadec-9-enoyl-sn-glycerol 3-phosphate + Cis-hexadec-9-enoyl-[acyl-carrier protein] (n-C16:1) -> Acyl carrier protein + 1,2-dihexadec-9-enoyl-sn-glycerol 3-phosphate in the cytosol. 1-hexadec-7-enoyl-sn-glycerol 3-phosphate O-acyltransferase (n-C16:1) (EC 2.3.1.51), encoded by bin_13_unicycler__7_152.
- CTP + H+ + 1,2-dihexadec-9-enoyl-sn-glycerol 3-phosphate -> CDP-1,2-dihexadec-9-enoylglycerol + Diphosphate in the cytosol. CDP-diacylglycerol synthetase (n-C16:1) (EC 2.7.7.41), encoded by bin_13_unicycler__1_405 or bin_13_unicycler__1_418.
- CDP-1,2-dihexadec-9-enoylglycerol + Glycerol 3-phosphate -> CMP + H+ + Phosphatidylglycerophosphate (dihexadec-9-enoyl, n-C16:1) in the cytosol. Phosphatidylglycerol synthase (n-C16:1) (EC 2.7.8.5), encoded by bin_13_unicycler__7_22.
- H2O + Phosphatidylglycerophosphate (dihexadec-9-enoyl, n-C16:1) -> Phosphatidylglycerol (dihexadec-9-enoyl, n-C16:1) + Phosphate in the cytosol. Phosphatidylglycerol phosphate phosphatase (n-C16:1) (EC 3.1.3.27), no gene assigned.
- H+ + Octadecanoyl-ACP (n-C18:0ACP) + Phosphate -> Acyl carrier protein + Octadecanoyl-phosphate (n-C18:0) in the cytosol. Acyl-(acyl carrier protein):phosphate acyltransferase (C18:0), encoded by bin_13_unicycler__1_715.
- Glycerol 3-phosphate + Octadecanoyl-phosphate (n-C18:0) -> 1-octadecanoyl-sn-glycerol 3-phosphate + H+ + Phosphate in the cytosol. Acyl-phosphate:glycerol-3-phosphate acyltransferase (C18:0), encoded by bin_13_unicycler__7_14.
- 1-octadecanoyl-sn-glycerol 3-phosphate + Octadecanoyl-ACP (n-C18:0ACP) -> Acyl carrier protein + 1,2-dioctadecanoyl-sn-glycerol 3-phosphate in the cytosol. 1-octadecanoyl-sn-glycerol 3-phosphate O-acyltransferase (n-C18:0) (EC 2.3.1.51), encoded by bin_13_unicycler__7_152.
- CTP + H+ + 1,2-dioctadecanoyl-sn-glycerol 3-phosphate -> CDP-1,2-dioctadecanoylglycerol + Diphosphate in the cytosol. CDP-diacylglycerol synthetase (n-C18:0) (EC 2.7.7.41), encoded by bin_13_unicycler__1_405 or bin_13_unicycler__1_418.
- CDP-1,2-dioctadecanoylglycerol + Glycerol 3-phosphate -> CMP + H+ + Phosphatidylglycerophosphate (dioctadecanoyl, n-C18:0) in the cytosol. Phosphatidylglycerol synthase (n-C18:0) (EC 2.7.8.5), encoded by bin_13_unicycler__7_22.
- H+ + Cis-octadec-11-enoyl-[acyl-carrier protein] (n-C18:1) + Phosphate -> Acyl carrier protein + Octadecanoyl-phosphate (n-C18:1) in the cytosol. Acyl-(acyl carrier protein):phosphate acyltransferase (C18:1), encoded by bin_13_unicycler__1_715.
- Glycerol 3-phosphate + Octadecanoyl-phosphate (n-C18:1) -> 1-octadec-11-enoyl-sn-glycerol 3-phosphate + H+ + Phosphate in the cytosol. Acyl-phosphate:glycerol-3-phosphate acyltransferase (C18:1), encoded by bin_13_unicycler__7_14.
- 1-octadec-11-enoyl-sn-glycerol 3-phosphate + Cis-octadec-11-enoyl-[acyl-carrier protein] (n-C18:1) -> Acyl carrier protein + 1,2-dioctadec-11-enoyl-sn-glycerol 3-phosphate in the cytosol. 1-octadec-7-enoyl-sn-glycerol 3-phosphate O-acyltransferase (n-C18:1) (EC 2.3.1.51), encoded by bin_13_unicycler__7_152.
- CTP + H+ + 1,2-dioctadec-11-enoyl-sn-glycerol 3-phosphate -> CDP-1,2-dioctadec-11-enoylglycerol + Diphosphate in the cytosol. CDP-diacylglycerol synthetase (n-C18:1) (EC 2.7.7.41), encoded by bin_13_unicycler__1_405 or bin_13_unicycler__1_418.
- CDP-1,2-dioctadec-11-enoylglycerol + Glycerol 3-phosphate -> CMP + H+ + Phosphatidylglycerophosphate (dioctadec-11-enoyl, n-C18:1) in the cytosol. Phosphatidylglycerol synthase (n-C18:1) (EC 2.7.8.5), encoded by bin_13_unicycler__7_22.
- CDP-1,2-dioctadec-11-enoylglycerol + L-Serine -> CMP + H+ + Phosphatidylserine (dioctadec-11-enoyl, n-C18:1) in the cytosol. Phosphatidylserine syntase (n-C18:1) (EC 2.7.8.8), no gene assigned.
- H+ + Phosphatidylserine (dioctadec-11-enoyl, n-C18:1) -> CO2 + Phosphatidylethanolamine (dioctadec-11-enoyl, n-C18:1) in the cytosol. Phosphatidylserine decarboxylase (n-C18:1) (EC 4.1.1.65), no gene assigned.
- 1,2-Diacyl-sn-glycerol (didodecanoyl, n-C12:0) + ATP -> ADP + H+ + 1,2-didodecanoyl-sn-glycerol 3-phosphate in the cytosol. Diacylglycerol kinase (n-C12:0), encoded by bin_13_unicycler__1_478 or bin_13_unicycler__4_5.
- 1,2-Diacyl-sn-glycerol (ditetradecanoyl, n-C14:0) + ATP -> ADP + H+ + 1,2-ditetradecanoyl-sn-glycerol 3-phosphate in the cytosol. Diacylglycerol kinase (n-C14:0), encoded by bin_13_unicycler__1_478 or bin_13_unicycler__4_5.
- 1,2-Diacyl-sn-glycerol (ditetradec-7-enoyl, n-C14:1) + ATP -> ADP + H+ + 1,2-ditetradec-7-enoyl-sn-glycerol 3-phosphate in the cytosol. Diacylglycerol kinase (n-C14:1), encoded by bin_13_unicycler__4_5.
- 1,2-Diacyl-sn-glycerol (dihexadecanoyl, n-C16:0) + ATP -> ADP + H+ + 1,2-dihexadecanoyl-sn-glycerol 3-phosphate in the cytosol. Diacylglycerol kinase (n-C16:0) (EC 2.7.1.107), encoded by bin_13_unicycler__1_478 or bin_13_unicycler__4_5.
- 1,2-Diacyl-sn-glycerol (dihexadec-9-enoyl, n-C16:1) + ATP -> ADP + H+ + 1,2-dihexadec-9-enoyl-sn-glycerol 3-phosphate in the cytosol. Diacylglycerol kinase (n-C16:1), encoded by bin_13_unicycler__1_478 or bin_13_unicycler__4_5.
- 1,2-Diacyl-sn-glycerol (dioctadecanoyl, n-C18:0) + ATP -> ADP + H+ + 1,2-dioctadecanoyl-sn-glycerol 3-phosphate in the cytosol. Diacylglycerol kinase (n-C18:0), encoded by bin_13_unicycler__1_478 or bin_13_unicycler__4_5.
- 1,2-Diacyl-sn-glycerol (dioctadec-11-enoyl, n-C18:1) + ATP -> ADP + H+ + 1,2-dioctadec-11-enoyl-sn-glycerol 3-phosphate in the cytosol. Diacylglycerol kinase (n-C18:1), encoded by bin_13_unicycler__1_478 or bin_13_unicycler__4_5.
- Sn-Glycero-3-phosphocholine + H2O -> Choline + Glycerol 3-phosphate + H+ in the cytosol. Glycerophosphodiester phosphodiesterase (Glycerophosphocholine) (EC 3.1.4.46), encoded by bin_13_unicycler__1_127 or bin_13_unicycler__2_289 or bin_13_unicycler__7_164.
- Dodecanoyl-ACP (n-C12:0ACP) + Glycerol 3-phosphate -> 1-dodecanoyl-sn-glycerol 3-phosphate + Acyl carrier protein in the cytosol. Glycerol-3-phosphate acyltransferase (C12:0) (EC 2.3.1.15), encoded by bin_13_unicycler__1_715.
- Glycerol 3-phosphate + Myristoyl-ACP (n-C14:0ACP) -> 1-tetradecanoyl-sn-glycerol 3-phosphate + Acyl carrier protein in the cytosol. Glycerol-3-phosphate acyltransferase (C14:0) (EC 2.3.1.15), encoded by bin_13_unicycler__1_715.
- Glycerol 3-phosphate + Palmitoyl-ACP (n-C16:0ACP) -> 1-hexadecanoyl-sn-glycerol 3-phosphate + Acyl carrier protein in the cytosol. Glycerol-3-phosphate acyltransferase (C16:0) (EC 2.3.1.15), encoded by bin_13_unicycler__1_715 or bin_13_unicycler__7_14.
- Glycerol 3-phosphate + Cis-hexadec-9-enoyl-[acyl-carrier protein] (n-C16:1) -> 1-hexadec-9-enoyl-sn-glycerol 3-phosphate + Acyl carrier protein in the cytosol. Glycerol-3-phosphate acyltransferase (C16:1) (EC 2.3.1.15), encoded by bin_13_unicycler__1_715 or bin_13_unicycler__7_14.
- Glycerol 3-phosphate + Octadecanoyl-ACP (n-C18:0ACP) -> 1-octadecanoyl-sn-glycerol 3-phosphate + Acyl carrier protein in the cytosol. Glycerol-3-phosphate acyltransferase (C18:0) (EC 2.3.1.15), encoded by bin_13_unicycler__1_715 or bin_13_unicycler__7_14.
- Glycerol 3-phosphate + Cis-octadec-11-enoyl-[acyl-carrier protein] (n-C18:1) -> 1-octadec-11-enoyl-sn-glycerol 3-phosphate + Acyl carrier protein in the cytosol. Glycerol-3-phosphate acyltransferase (C18:1) (EC 2.3.1.15), encoded by bin_13_unicycler__1_715 or bin_13_unicycler__7_14.
- Glycerol 3-phosphate + NAD+ <-> Dihydroxyacetone phosphate + H+ + NADH in the cytosol. Glycerol-3-phosphate dehydrogenase (NAD) (EC 1.1.1.94), encoded by bin_13_unicycler__2_214.
- Sn-Glycero-3-phosphoethanolamine + H2O -> Ethanolamine + Glycerol 3-phosphate + H+ in the cytosol. Glycerophosphodiester phosphodiesterase (Glycerophosphoethanolamine) (EC 3.1.4.46), encoded by bin_13_unicycler__1_127 or bin_13_unicycler__2_289 or bin_13_unicycler__7_164.
- Glycerophosphoserine + H2O -> Glycerol 3-phosphate + H+ + L-Serine in the periplasm. Glycerophosphodiester phosphodiesterase (Glycerophosphoserine) (EC 3.1.4.46), no gene assigned.
- Glycerophosphoglycerol + H2O -> Glycerol + Glycerol 3-phosphate + H+ in the cytosol. Glycerophosphodiester phosphodiesterase (Glycerophosphoglycerol) (EC 3.1.4.46), encoded by bin_13_unicycler__1_127 or bin_13_unicycler__2_289 or bin_13_unicycler__7_164.
- H2O + 1,2-didodecanoyl-sn-glycerol 3-phosphate -> 1,2-Diacyl-sn-glycerol (didodecanoyl, n-C12:0) + Phosphate in the periplasm. Phosphatidate phosphatase (periplasmic, n-C12:0), no gene assigned.
- H2O + 1,2-ditetradecanoyl-sn-glycerol 3-phosphate -> 1,2-Diacyl-sn-glycerol (ditetradecanoyl, n-C14:0) + Phosphate in the periplasm. Phosphatidate phosphatase (periplasmic, n-C14:0), no gene assigned.
- H2O + 1,2-ditetradec-7-enoyl-sn-glycerol 3-phosphate -> 1,2-Diacyl-sn-glycerol (ditetradec-7-enoyl, n-C14:1) + Phosphate in the periplasm. Phosphatidate phosphatase (periplasmic, n-C14:1), no gene assigned.
- H2O + 1,2-dihexadecanoyl-sn-glycerol 3-phosphate -> 1,2-Diacyl-sn-glycerol (dihexadecanoyl, n-C16:0) + Phosphate in the periplasm. Phosphatidate phosphatase (periplasmic, n-C16:0) (EC 3.1.3.4), no gene assigned.
- H2O + 1,2-dihexadec-9-enoyl-sn-glycerol 3-phosphate -> 1,2-Diacyl-sn-glycerol (dihexadec-9-enoyl, n-C16:1) + Phosphate in the periplasm. Phosphatidate phosphatase (periplasmic, n-C16:1), no gene assigned.
- H2O + 1,2-dioctadecanoyl-sn-glycerol 3-phosphate -> 1,2-Diacyl-sn-glycerol (dioctadecanoyl, n-C18:0) + Phosphate in the periplasm. Phosphatidate phosphatase (periplasmic, n-C18:0), no gene assigned.
- H2O + 1,2-dioctadec-11-enoyl-sn-glycerol 3-phosphate -> 1,2-Diacyl-sn-glycerol (dioctadec-11-enoyl, n-C18:1) + Phosphate in the periplasm. Phosphatidate phosphatase (periplasmic, n-C18:1), no gene assigned.
- H2O + Phosphatidylglycerophosphate (didodecanoyl, n-C12:0) -> Phosphatidylglycerol (didodecanoyl, n-C12:0) + Phosphate in the periplasm. Phosphatidylglycerol phosphate phosphatase (periplasm, n-C14:0) (EC 3.1.3.27), no gene assigned.
- H2O + Phosphatidylglycerol (didodecanoyl, n-C12:0) -> 1-Acyl-sn-glycero-3-phosphoglycerol (n-C12:0) + Dodecanoate (n-C12:0) + H+ in the periplasm. Phospholipase A2 (phosphatidylglycerol, n-C12:0) (periplasm), no gene assigned.
- 1-Acyl-sn-glycero-3-phosphoglycerol (n-C12:0) + H2O -> Dodecanoate (n-C12:0) + Glycerophosphoglycerol + H+ in the periplasm. Lysophospholipase L1 (2-acylglycerophosphoglycerol, n-C12:0) (periplasm), no gene assigned.
- H2O + Phosphatidylglycerophosphate (ditetradecanoyl, n-C14:0) -> Phosphatidylglycerol (ditetradecanoyl, n-C14:0) + Phosphate in the periplasm. Phosphatidylglycerol phosphate phosphatase (periplasm, n-C14:0), no gene assigned.
- H2O + Phosphatidylglycerol (ditetradecanoyl, n-C14:0) -> 1-Acyl-sn-glycero-3-phosphoglycerol (n-C14:0) + H+ + Tetradecanoate (n-C14:0) in the periplasm. Phospholipase A2 (phosphatidylglycerol, n-C14:0) (periplasm), no gene assigned.
- 1-Acyl-sn-glycero-3-phosphoglycerol (n-C14:0) + H2O -> Glycerophosphoglycerol + H+ + Tetradecanoate (n-C14:0) in the periplasm. Lysophospholipase L1 (2-acylglycerophosphoglycerol, n-C14:0) (periplasm), no gene assigned.
- H2O + Phosphatidylglycerophosphate (ditetradec-7-enoyl, n-C14:1) -> Phosphatidylglycerol (ditetradec-7-enoyl, n-C14:1) + Phosphate in the periplasm. Phosphatidylglycerol phosphate phosphatase (periplasm, n-C14:1), no gene assigned.
- H2O + Phosphatidylglycerol (ditetradec-7-enoyl, n-C14:1) -> 2-Acyl-sn-glycero-3-phosphoglycerol (n-C14:1) + H+ + Tetradecenoate (n-C14:1) in the periplasm. Phospholipase A1 (phosphatidylglycerol, n-C14:1) (periplasm), no gene assigned.
- H2O + Phosphatidylglycerol (ditetradec-7-enoyl, n-C14:1) -> 1-Acyl-sn-glycero-3-phosphoglycerol (n-C14:1) + H+ + Tetradecenoate (n-C14:1) in the periplasm. Phospholipase A2 (phosphatidylglycerol, n-C14:1) (periplasm), no gene assigned.
- 1-Acyl-sn-glycero-3-phosphoglycerol (n-C14:1) + H2O -> Glycerophosphoglycerol + H+ + Tetradecenoate (n-C14:1) in the periplasm. Lysophospholipase L1 (2-acylglycerophosphoglycerol, n-C14:1) (periplasm), no gene assigned.
- H2O + Phosphatidylglycerophosphate (dihexadecanoyl, n-C16:0) -> Phosphatidylglycerol (dihexadecanoyl, n-C16:0) + Phosphate in the periplasm. Phosphatidylglycerol phosphate phosphatase (periplasm, n-C16:0) (EC 3.1.3.27), no gene assigned.
- H2O + Phosphatidylglycerol (dihexadecanoyl, n-C16:0) -> 1-Acyl-sn-glycero-3-phosphoglycerol (n-C16:0) + H+ + Hexadecanoate (n-C16:0) in the periplasm. Phospholipase A2 (phosphatidylglycerol, n-C16:0) (periplasm), no gene assigned.
- 1-Acyl-sn-glycero-3-phosphoglycerol (n-C16:0) + H2O -> Glycerophosphoglycerol + H+ + Hexadecanoate (n-C16:0) in the periplasm. Lysophospholipase L1 (2-acylglycerophosphoglycerol, n-C16:0) (periplasm), no gene assigned.
- H2O + Phosphatidylglycerophosphate (dihexadec-9-enoyl, n-C16:1) -> Phosphatidylglycerol (dihexadec-9-enoyl, n-C16:1) + Phosphate in the periplasm. Phosphatidylglycerol phosphate phosphatase (periplasm, n-C16:1) (EC 3.1.3.27), no gene assigned.
- H2O + Phosphatidylglycerol (dihexadec-9-enoyl, n-C16:1) -> 1-Acyl-sn-glycero-3-phosphoglycerol (n-C16:1) + H+ + Hexadecenoate (n-C16:1) in the periplasm. Phospholipase A2 (phosphatidylglycerol, n-C16:1) (periplasm), no gene assigned.
- 1-Acyl-sn-glycero-3-phosphoglycerol (n-C16:1) + H2O -> Glycerophosphoglycerol + H+ + Hexadecenoate (n-C16:1) in the periplasm. Lysophospholipase L1 (2-acylglycerophosphoglycerol, n-C16:1) (periplasm), no gene assigned.
- H2O + Phosphatidylglycerophosphate (dioctadecanoyl, n-C18:0) -> Phosphatidylglycerol (dioctadecanoyl, n-C18:0) + Phosphate in the periplasm. Phosphatidylglycerol phosphate phosphatase (periplasm, n-C18:0) (EC 3.1.3.27), no gene assigned.
- H2O + Phosphatidylglycerol (dioctadecanoyl, n-C18:0) -> 2-Acyl-sn-glycero-3-phosphoglycerol (n-C18:0) + H+ + Octadecanoate (n-C18:0) in the periplasm. Phospholipase A1 (phosphatidylglycerol, n-C18:0) (periplasm), no gene assigned.
- H2O + Phosphatidylglycerol (dioctadecanoyl, n-C18:0) -> 1-Acyl-sn-glycero-3-phosphoglycerol (n-C18:0) + H+ + Octadecanoate (n-C18:0) in the periplasm. Phospholipase A2 (phosphatidylglycerol, n-C18:0) (periplasm), no gene assigned.
- 1-Acyl-sn-glycero-3-phosphoglycerol (n-C18:0) + H2O -> Glycerophosphoglycerol + H+ + Octadecanoate (n-C18:0) in the periplasm. Lysophospholipase L1 (2-acylglycerophosphoglycerol, n-C18:0) (periplasm), no gene assigned.
- H2O + Phosphatidylglycerophosphate (dioctadec-11-enoyl, n-C18:1) -> Phosphatidylglycerol (dioctadec-11-enoyl, n-C18:1) + Phosphate in the periplasm. Phosphatidylglycerol phosphate phosphatase (periplasm, n-C18:1) (EC 3.1.3.27), no gene assigned.
- H2O + Phosphatidylglycerol (dioctadec-11-enoyl, n-C18:1) -> 2-Acyl-sn-glycero-3-phosphoglycerol (n-C18:1) + H+ + Octadecenoate (n-C18:1) in the periplasm. Phospholipase A1 (phosphatidylglycerol, n-C18:1) (periplasm), no gene assigned.
- H2O + Phosphatidylglycerol (dioctadec-11-enoyl, n-C18:1) -> 1-Acyl-sn-glycero-3-phosphoglycerol (n-C18:1) + H+ + Octadecenoate (n-C18:1) in the periplasm. Phospholipase A2 (phosphatidylglycerol, n-C18:1) (periplasm), no gene assigned.
- 1-Acyl-sn-glycero-3-phosphoglycerol (n-C18:1) + H2O -> Glycerophosphoglycerol + H+ + Octadecenoate (n-C18:1) in the periplasm. Lysophospholipase L1 (2-acylglycerophosphoglycerol, n-C18:1) (periplasm), no gene assigned.
- H2O + Phosphatidylethanolamine (didodecanoyl, n-C12:0) -> 2-Acyl-sn-glycero-3-phosphoethanolamine (n-C12:0) + Dodecanoate (n-C12:0) + H+ in the periplasm. Phospholipase A1 (phosphatidylethanolamine, n-C12:0) (periplasm), no gene assigned.
- H2O + Phosphatidylethanolamine (ditetradecanoyl, n-C14:0) -> 2-Acyl-sn-glycero-3-phosphoethanolamine (n-C14:0) + H+ + Tetradecanoate (n-C14:0) in the periplasm. Phospholipase A1 (phosphatidylethanolamine, n-C14:0) (periplasm), no gene assigned.
- H2O + Phosphatidylethanolamine (ditetradec-7-enoyl, n-C14:1) -> 2-Acyl-sn-glycero-3-phosphoethanolamine (n-C14:1) + H+ + Tetradecenoate (n-C14:1) in the periplasm. Phospholipase A1 (phosphatidylethanolamine, n-C14:1) (periplasm), no gene assigned.
- H2O + Phosphatidylethanolamine (dihexadecanoyl, n-C16:0) -> 2-Acyl-sn-glycero-3-phosphoethanolamine (n-C16:0) + H+ + Hexadecanoate (n-C16:0) in the periplasm. Phospholipase A1 (phosphatidylethanolamine, n-C16:0) (periplasm) (EC 3.1.1.32), no gene assigned.
- H2O + Phosphatidylethanolamine (dihexadec-9enoyl, n-C16:1) -> 2-Acyl-sn-glycero-3-phosphoethanolamine (n-C16:1) + H+ + Hexadecenoate (n-C16:1) in the periplasm. Phospholipase A1 (phosphatidylethanolamine, n-C16:1) (periplasm), no gene assigned.
- H2O + Phosphatidylethanolamine (dioctadecanoyl, n-C18:0) -> 2-Acyl-sn-glycero-3-phosphoethanolamine (n-C18:0) + H+ + Octadecanoate (n-C18:0) in the periplasm. Phospholipase A1 (phosphatidylethanolamine, n-C18:0) (periplasm) (EC 3.1.1.32), no gene assigned.
- H2O + Phosphatidylethanolamine (dioctadec-11-enoyl, n-C18:1) -> 1-Acyl-sn-glycero-3-phosphoethanolamine (n-C18:1) + H+ + Octadecenoate (n-C18:1) in the periplasm. Phospholipase A2 (phosphatidylethanolamine, n-C18:1) (periplasm), no gene assigned.
- 1-Acyl-sn-glycero-3-phosphoethanolamine (n-C18:1) + H2O -> Sn-Glycero-3-phosphoethanolamine + H+ + Octadecenoate (n-C18:1) in the periplasm. Lysophospholipase L1 (2-acylglycerophosphoethanolamine, n-C18:1) (periplasm), no gene assigned.